Glycerophospholipid metabolism - Salmonella enterica subsp. arizonae
KEGG pathway ses00564
Organism: Salmonella enterica subsp. arizonae (Prokaryotes > Bacteria > Enterobacteria > Salmonella)
Projected from a reference pathway through KEGG orthologs, so not all of it need apply to this organism.
Class: Metabolism > Lipid metabolism

Phosphatidylethanolamine (PE) biosynthesis, PA => PS => PE (module M00093, complete in this genome):
(1) Phosphatidate => CDP-diacylglycerol. CTP + Phosphatidate <=> Diphosphate + CDP-diacylglycerol (R01799, EC 2.7.7.41). Catalysed by phosphatidate cytidylyltransferase: SARI_01342, SARI_02780.
(2) CDP-diacylglycerol => Phosphatidylserine. CDP-diacylglycerol + L-Serine <=> CMP + Phosphatidylserine (R01800, EC 2.7.8.8). Catalysed by CDP-diacylglycerol---serine O-phosphatidyltransferase: SARI_00273.
(3) Phosphatidylserine => Phosphatidylethanolamine. Phosphatidylserine <=> Phosphatidylethanolamine + CO2 (R02055, EC 4.1.1.65). Catalysed by phosphatidylserine decarboxylase: SARI_03283.

Further reactions:
- 1,2-Diacyl-sn-glycerol => Phosphatidate. ATP + 1,2-Diacyl-sn-glycerol <=> ADP + Phosphatidate (R02240, EC 2.7.1.107). Catalysed by diacylglycerol kinase (ATP): SARI_03442.
- Phosphatidylcholine => 1-Acyl-sn-glycero-3-phosphocholine. Phosphatidylcholine + H2O <=> 1-Acyl-sn-glycero-3-phosphocholine + Fatty acid (R01315, EC 3.1.1.4). Catalysed by phospholipase A1/A2: SARI_03700.
- Phosphatidylcholine => 2-Acyl-sn-glycero-3-phosphocholine. Phosphatidylcholine + H2O <=> 2-Acyl-sn-glycero-3-phosphocholine + Fatty acid (R01316, EC 3.1.1.32). Catalysed by phospholipase A1/A2: SARI_03700.
- sn-Glycero-3-phosphocholine => sn-Glycerol 3-phosphate + Choline. sn-Glycero-3-phosphocholine + H2O <=> Choline + sn-Glycerol 3-phosphate (R01030, EC 3.1.4.46). Catalysed by glycerophosphoryl diester phosphodiesterase: SARI_00610, SARI_04080.
- sn-Glycerol 3-phosphate <=> Glycerone phosphate. sn-Glycerol 3-phosphate + NAD+ <=> Glycerone phosphate + NADH + H+ (R00842, EC 1.1.1.94). Catalysed by glycerol-3-phosphate dehydrogenase (NAD(P)+): SARI_03941.
- 1-Acyl-sn-glycerol 3-phosphate => Phosphatidate. Phosphatidate + CoA <=> 1-Acyl-sn-glycerol 3-phosphate + Acyl-CoA (R02241, EC 2.3.1.51). Catalysed by 1-acyl-sn-glycerol-3-phosphate acyltransferase: SARI_04455.
- sn-Glycerol 3-phosphate <=> Glycerone phosphate. sn-Glycerol 3-phosphate + NADP+ <=> Glycerone phosphate + NADPH + H+ (R00844, EC 1.1.1.94). Catalysed by glycerol-3-phosphate dehydrogenase (NAD(P)+): SARI_03941.
- sn-Glycerol 3-phosphate <=> Glycerone phosphate. sn-Glycerol 3-phosphate + FAD <=> Glycerone phosphate + FADH2 (R00848, EC 1.1.5.3). Catalysed by glycerol-3-phosphate dehydrogenase: SARI_00608, SARI_04095; glycerol-3-phosphate dehydrogenase subunit B: SARI_00607; glycerol-3-phosphate dehydrogenase subunit C: SARI_00606.
- sn-Glycerol 3-phosphate => 1-Acyl-sn-glycerol 3-phosphate. sn-Glycerol 3-phosphate + Acyl-CoA <=> 1-Acyl-sn-glycerol 3-phosphate + CoA (R00851, EC 2.3.1.15). Catalysed by glycerol-3-phosphate O-acyltransferase: SARI_03443.
- sn-Glycerol 3-phosphate => 1-Acyl-sn-glycerol 3-phosphate. Acyl phosphate + sn-Glycerol 3-phosphate <=> 1-Acyl-sn-glycerol 3-phosphate + Orthophosphate (R12241, EC 2.3.1.275). Catalysed by acyl phosphate:glycerol-3-phosphate acyltransferase: SARI_04422.
- Phosphatidylserine => 2-Acyl-sn-glycero-3-phosphoserine. Phosphatidylserine + H2O <=> 2-Acyl-sn-glycero-3-phosphoserine + Fatty acid (R04034, EC 3.1.1.32). Catalysed by phospholipase A1/A2: SARI_03700.
- Ethanolamine <=> Acetaldehyde. Ethanolamine <=> Acetaldehyde + Ammonia (R00749, EC 4.3.1.7). Catalysed by ethanolamine ammonia-lyase large subunit: SARI_00426; ethanolamine ammonia-lyase small subunit: SARI_00427; ethanolamine utilization protein EutA: SARI_00425.
- Phosphatidylethanolamine => 1-Acyl-sn-glycero-3-phosphoethanolamine. Phosphatidylethanolamine + H2O <=> 1-Acyl-sn-glycero-3-phosphoethanolamine + Fatty acid (R02053, EC 3.1.1.4). Catalysed by phospholipase A1/A2: SARI_03700.
- sn-Glycero-3-phosphoethanolamine => Ethanolamine + sn-Glycerol 3-phosphate. sn-Glycero-3-phosphoethanolamine + H2O <=> Ethanolamine + sn-Glycerol 3-phosphate (R01470, EC 3.1.4.46). Catalysed by glycerophosphoryl diester phosphodiesterase: SARI_00610, SARI_04080.
- Phosphatidylethanolamine => 2-Acyl-sn-glycero-3-phosphoethanolamine. Phosphatidylethanolamine + H2O <=> 2-Acyl-sn-glycero-3-phosphoethanolamine + Fatty acid (R02054, EC 3.1.1.32). Catalysed by phospholipase A1/A2: SARI_03700.
- 2-Acyl-sn-glycero-3-phosphoethanolamine => Phosphatidylethanolamine. Acyl-[acyl-carrier protein] + 2-Acyl-sn-glycero-3-phosphoethanolamine <=> Acyl-carrier protein + Phosphatidylethanolamine (R04864, EC 2.3.1.40). Catalysed by acyl-[acyl-carrier-protein]-phospholipid O-acyltransferase / long-chain-fatty-acid--[acyl-carrier-protein] ligase: SARI_04649.
- CDP-diacylglycerol => Phosphatidate. CDP-diacylglycerol + H2O <=> CMP + Phosphatidate (R01797, EC 3.6.1.26). Catalysed by CDP-diacylglycerol pyrophosphatase: SARI_03579.
- CDP-diacylglycerol => Phosphatidylglycerophosphate. CDP-diacylglycerol + sn-Glycerol 3-phosphate <=> CMP + Phosphatidylglycerophosphate (R01801, EC 2.7.8.5). Catalysed by CDP-diacylglycerol---glycerol-3-phosphate 3-phosphatidyltransferase: SARI_00992.
- Phosphatidylglycerophosphate => Phosphatidylglycerol. Phosphatidylglycerophosphate + H2O <=> Phosphatidylglycerol + Orthophosphate (R02029, EC 3.1.3.27). Catalysed by phosphatidylglycerophosphatase A: SARI_02506; phosphatidylglycerophosphatase B: SARI_01252; phosphatidylglycerophosphatase C: SARI_00306.

Other genes on the map:
- SARI_03696: hypothetical protein [K01048; EC 3.1.1.5]

Modules complete in this genome:
- Phosphatidylethanolamine (PE) biosynthesis, PA => PS => PE (M00093)
